Results_151015_negative_control_0.25_iMM904_NADcorrected_1127_FTHFLm (tlawrence3/Tasmanian-Devil): Alanine and Aspartate Metabolism
Organism: Saccharomyces cerevisiae S288C
4 reactions and 6 genes.
The model file names no subsystems; reactions are grouped by the subsystem or pathway that their identifiers have in BiGG, VMH, KEGG or MetaCyc, so a group may be only a fragment of its pathway.

1. L-alanine transaminase, EC 2.6.1.2
   2_Oxoglutarate + L_Alanine <=> L_Glutamate + Pyruvate  (cytosol)
   Genes: ALT2

2. Aspartate transaminase, EC 2.6.1.1
   2_Oxoglutarate + L_Aspartate <=> L_Glutamate + Oxaloacetate  (mitochondrion)
   Genes: AAT1

3. L-asparaginase, EC 3.5.1.1, 3.5.1.38, 3.5.5.4
   L_Asparagine + H2O => L_Aspartate + Ammonium  (cytosol)
   Genes: ASP1

4. Asparagine synthase (glutamine-hydrolysing), EC 6.3.5.4
   L_Aspartate + ATP + L_Glutamine + H2O => AMP + L_Asparagine + L_Glutamate + H + Diphosphate  (cytosol)
   Genes: YML096W or ASN2 or ASN1

Genes: ALT2, ASP1, YML096W, ASN2, ASN1, AAT1